AGORA2 Yersinia pseudotuberculosis IP 32953: Reactions with no subsystem
Organism: Yersinia pseudotuberculosis IP 32953
29 reactions and 17 genes.

- ADP [cytosol] + 4 H+ [periplasm] + phosphate [cytosol] -> ATP [cytosol] + H2O [cytosol] + 3 H+ [cytosol]. ATP synthase (four protons for one ATP), periplasmatic, no gene assigned.
- 2 H+ [cytosol] + 0.5 O2 [cytosol] + Ubiquinol-8 [cytosol] -> H2O [cytosol] + 2 H+ [periplasm] + Ubiquinone-8 [cytosol]. cytochrome oxidase bd (ubiquinol-8: 2 protons), periplasmatic, no gene assigned.
- Formate [cytosol] + 3 H+ [cytosol] + Ubiquinone-8 [cytosol] -> CO2 [cytosol] + 2 H+ [periplasm] + Ubiquinol-8 [cytosol]. formate dehydrogenase (quinone-8: 2 protons), periplasmatic, no gene assigned.
- Reduced FMN + Isethionic acid + O2 -> FMN + glycolaldehyde + H2O + H+ + Sulfite in the cytosol. FMNH2-dependent monooxygenase (EC 1.14.14.5), encoded by BZ17_RS15775 or ssuD.
- Reduced FMN + methanesulfonate + O2 -> formaldehyde + FMN + H2O + H+ + Sulfite in the cytosol. FMNH2-dependent monooxygenase (methanesulfonate) (EC 1.14.14.34, 1.14.14.5, 1.14.14.), encoded by BZ17_RS15775 or ssuD.
- ethanesulfonate + Reduced FMN + O2 -> Acetaldehyde + FMN + H2O + H+ + Sulfite in the cytosol. FMNH2-dependent monooxygenase (ethanesulfonate), encoded by ssuD or BZ17_RS15775.
- butanesulfonate + Reduced FMN + O2 -> Butanal + FMN + H2O + H+ + Sulfite in the cytosol. FMNH2-dependent monooxygenase (butanesulfonate) (EC 1.14.14.5), encoded by BZ17_RS15775 or ssuD.
- Reduced FMN + hexanesulfonate + O2 -> FMN + H2O + H+ + hexanal + Sulfite in the cytosol. FMN-dependent monooxygenase (hexanesulfonate), encoded by BZ17_RS15775 or ssuD.
- Reduced FMN + O2 + sulfoacetate -> FMN + glyoxylate + H2O + H+ + Sulfite in the cytosol. FMNH2-dependent monooxygenase (sulfoacetate), encoded by BZ17_RS15775 or ssuD.
- 2 Fe2+ + H+ + NAD+ <-> 2 Fe3+ + NADH in the cytosol. Fe2 NAD oxidoreductase, encoded by BZ17_RS21430.
- 0.0030965 10-Formyltetrahydrofolate + 0.0030965 2-Demethylmenaquinone 8 + 0.0030965 5-Methyltetrahydrofolate + 0.0030965 acyl carrier protein + 0.025011 Peptidoglycan polymer (n subunits) + 0.0030965 Adenosylcobalamin + 0.42793 L-alanine + 0.0030965 S-Adenosyl-L-methionine + 0.2467 L-arginine + 0.20083 L-asparagine + 0.20083 L-aspartate + 40.1102 ATP + 0.0030965 calcium(2+) + 0.0030965 Chloride + 0.010648 cardiolipin (tetraoctadecanoyl, n-C18:0) + 0.010648 cardiolipin (14-methyl-hexadecanoyl, anteiso-C17) + 0.010648 cardiolipin (15-methyl-hexadecanoyl, iso-C17) + 0.0030965 CoA + 0.0030965 Co2+ + 0.025011 core oligosaccharide lipid A + 0.084104 CTP + 0.0030965 Cu2+ + 0.076147 L-cysteine + 0.01679 dATP + 0.015252 dCTP + 0.015252 dGTP + DNA replication + 0.02504 dTDP-L-rhamnose + 0.01679 dTTP + 0.0030965 FAD + 0.0030965 Fe2+ + 0.0030965 Fe3+ + 0.21909 L-glutamine + 0.21909 L-glutamate + 0.50987 Glycine + 0.0030965 Reduced glutathione + 0.13541 GTP + 35.5403 H2O + 0.079264 L-histidine + 0.2418 L-isoleucine + 0.0030965 potassium + 0.02504 KDO(2)-lipid IV(A) with laurate + 0.37539 L-leucine + 0.28544 L-lysine + 0.1278 L-methionine + 0.0030965 magnesium + 0.0030965 Mn2+ + 0.0030965 Menaquinone 8 + 0.0030965 NAD+ + 0.0030965 NADP+ + 0.010648 phosphatidylethanolamine (dioctadecanoyl, n-C18:0) + 0.010648 Phosphatidylethanolamine (14-methyl-hexadecanoyl, anteiso-C17) + 0.010648 Phosphatidylethanolamine (15-methyl-hexadecanoyl, iso-C17) + 0.010648 Phosphatidylglycerol (dioctadecanoyl, n-C18:0) + 0.010648 Phosphatidylglycerol (14-methyl-hexadecanoyl, anteiso-C17) + 0.010648 Phosphatidylglycerol (15-methyl-hexadecanoyl, iso-C17) + 0.15452 L-phenylalanine + 0.0030965 Protoheme + 0.18435 L-proline + Protein biosynthesis + 0.0030965 Putrescine + 0.0030965 Pyridoxal 5-phosphate + 0.0030965 Ubiquinone-8 + 0.0030965 Riboflavin + RNA transcription + 0.17946 L-serine + 0.0030965 Siroheme + 0.0030965 sulfate + 0.0030965 Spermidine + 0.0030965 5,6,7,8-Tetrahydrofolate + 0.0030965 Thiamine diphosphate + 0.21107 L-threonine + 0.047202 L-tryptophan + 0.12068 L-tyrosine + 0.025011 Undecaprenyl diphosphate + 0.090832 UTP + 0.35223 L-valine + 0.0030965 Zinc -> 0.025011 Peptidoglycan polymer (n-1 subunits) + 40 ADP + 0.0030965 apoprotein + Produced biomass + 0.0030965 Cobinamide + 0.0030965 5,6-Dimethylbenzimidazole + 40 H+ + 39.9969 phosphate + 0.4846 Diphosphate in the cytosol. bio1, no gene assigned.
- H+ + NADH + Riboflavin -> NAD+ + Reduced riboflavin in the cytosol. flavin reductase (NAD) (EC 1.5.1.36, 1.5.1.41), encoded by BZ17_RS08175 or BZ17_RS03595.
- Reduced ferredoxin + NADP+ -> Oxidized ferredoxin + H+ + NADPH in the cytosol. frdo (EC 1.18.1.2), encoded by fpr or BZ17_RS13370 or EL213_RS07445.
- Hydrogen [cytosol] + 2 H+ [cytosol] + Ubiquinone-8 [cytosol] -> 2 H+ [periplasm] + Ubiquinol-8 [cytosol]. hydrogenase (ubiquinone-8: 2 protons), periplasmatic, no gene assigned.
- H+ + NADH + Ubiquinone-8 -> NAD+ + Ubiquinol-8 in the cytosol. NADH dehydrogenase (ubiquinone-8 ) (EC 1.6.5.3), encoded by BZ17_RS00600 or EL213_RS07890.
- 4.5 H+ [cytosol] + NADH [cytosol] + Ubiquinone-8 [cytosol] -> 3.5 H+ [periplasm] + NAD+ [cytosol] + Ubiquinol-8 [cytosol]. NADH dehydrogenase (ubiquinone-8 & 3.5 protons), periplasmatic, no gene assigned.
- Nitrate [periplasm] + Ubiquinol-8 [cytosol] -> H2O [periplasm] + Nitrite [periplasm] + Ubiquinone-8 [cytosol]. Respiratory nitrate reductase, periplasmic (Ubiquinol), periplasmatic, no gene assigned.
- Glycerol 3-phosphate + Chinone <-> Dihydroxyacetone phosphate + Hydroquinone in the cytosol. sn-glycerol 3-phosphate:quinone oxidoreductase, encoded by glpD.
- 4 H+ [cytosol] + Menaquinol 8 [cytosol] + 0.5 O2 [cytosol] -> H2O [cytosol] + 4 H+ [periplasm] + Menaquinone 8 [cytosol]. Cytochrome oxidase, proton pump (Menaquinol), periplasmatic, no gene assigned.
- H+ + Menaquinone 8 + NADH -> Menaquinol 8 + NAD+ in the cytosol. NADH dehydrogenase (menaquinone-8 & 0 protons) (EC 1.6.5.3), encoded by BZ17_RS00600 or EL213_RS07890.
- 2 H+ [cytosol] + Menaquinol 8 [cytosol] + 0.5 O2 [cytosol] -> H2O [cytosol] + 2 H+ [periplasm] + Menaquinone 8 [cytosol]. cytochrome oxidase bd (menaquinol-8: 2 protons), periplasmatic, no gene assigned.
- Dimethyl sulfoxide + Menaquinol 8 -> Dimethyl sulfide + H2O + Menaquinone 8 in the cytosol. Dimethyl sulfoxide reductase (Menaquinol 8) (EC 1.8.5.3), encoded by (BZ17_RS20685 or BZ17_RS09425) and (BZ17_RS09415 or BZ17_RS20675) and (BZ17_RS09420 or BZ17_RS20680).
- Dimethyl sulfoxide [periplasm] + Menaquinol 8 [cytosol] -> Dimethyl sulfide [periplasm] + H2O [periplasm] + Menaquinone 8 [cytosol]. Dimethyl sulfoxide reductase (Menaquinol), periplasmatic, no gene assigned.
- Menaquinol 8 [cytosol] + Nitrate [periplasm] -> H2O [periplasm] + Menaquinone 8 [cytosol] + Nitrite [periplasm]. Respiratory nitrate reductase, periplasmic (Menaquinol), periplasmatic, no gene assigned.
- H+ + Menaquinol 8 + Trimethylamine N-oxide -> H2O + Menaquinone 8 + trimethylamine in the cytosol. Trimethylamine N-oxide reductase (menaquinol 8) (EC 1.6.6.9), encoded by (BZ17_RS20680 or BZ17_RS09420) and (BZ17_RS20675 or BZ17_RS09415) and (BZ17_RS20685 or BZ17_RS09425).
- 2-Demethylmenaquinol 8 + Dimethyl sulfoxide -> 2-Demethylmenaquinone 8 + Dimethyl sulfide + H2O in the cytosol. Dimethyl sulfoxide reductase (Demethylmenaquinol 8) (EC 1.8.5.3), encoded by (BZ17_RS09420 or BZ17_RS20680) and (BZ17_RS09415 or BZ17_RS20675) and (BZ17_RS09425 or BZ17_RS20685).
- 2-Demethylmenaquinone 8 + H+ + NADH -> 2-Demethylmenaquinol 8 + NAD+ in the cytosol. NADH dehydrogenase (demethylmenaquinone-8 & 0 protons) (EC 1.6.5.3), encoded by BZ17_RS00600 or EL213_RS07890.
- 2-Demethylmenaquinol 8 [cytosol] + Dimethyl sulfoxide [periplasm] -> 2-Demethylmenaquinone 8 [cytosol] + Dimethyl sulfide [periplasm] + H2O [periplasm]. Dimethyl sulfoxide reductase (2-demethylmenaquinone), periplasmatic, no gene assigned.
- 2-Demethylmenaquinol 8 + H+ + Trimethylamine N-oxide -> 2-Demethylmenaquinone 8 + H2O + trimethylamine in the cytosol. Trimethylamine N-oxide reductase (demethylmenaquinol 8) (EC 1.6.6.9), encoded by (BZ17_RS09425 or BZ17_RS20685) and (BZ17_RS09420 or BZ17_RS20680) and (BZ17_RS20675 or BZ17_RS09415).